One subsystem of acMicro-4_SEED_model (celawson87/reverseEcology), a genome-scale metabolic model of an organism or community that the file does not name: 14 reactions and 16 genes.
The model file names no subsystems; reactions are grouped by the subsystem or pathway that their identifiers have in BiGG, VMH, KEGG or MetaCyc, so a group may be only a fragment of its pathway.

1. 2-Phospho-D-glycerate hydro-lyase, EC 4.2.1.11
   2-Phospho-D-glycerate ⇌ H2O + Phosphoenolpyruvate  (cytosol_0)
   Genes: kb|g.261684.CDS.721

2. ATP:pyruvate O2-phosphotransferase, EC 2.7.1.40
   ATP + Pyruvate ⇌ Phosphoenolpyruvate + ADP  (cytosol_0)
   Genes: kb|g.261684.CDS.360

3. Acetaldehyde:NAD+ oxidoreductase, EC 1.2.1.3
   H2O + NAD + Acetaldehyde → 2 H+ + NADH + Acetate  (cytosol_0)
   Genes: kb|g.261684.CDS.724 or kb|g.261684.CDS.169 or kb|g.261684.CDS.168

4. Acetate:CoA ligase (AMP-forming), EC 6.2.1.1
   H+ + ATP + Acetate + CoA ⇌ AMP + PPi + Acetyl-CoA  (cytosol_0)
   Genes: kb|g.261684.CDS.990

5. acetyl-CoA:enzyme N6-(dihydrolipoyl)lysine S-acetyltransferase, EC 2.3.1.12
   Dihydrolipoamide + Acetyl-CoA ⇌ CoA + S-Acetyldihydrolipoamide  (cytosol_0)
   Genes: kb|g.261684.CDS.784

6. 2-(alpha-Hydroxyethyl)thiamine diphosphate:lipoamide, EC 1.2.4.1
   Lipoamide + 2-Hydroxyethyl-ThPP ⇌ S-Acetyldihydrolipoamide + TPP  (cytosol_0)
   Genes: kb|g.261684.CDS.1085 or (kb|g.261684.CDS.783 and kb|g.261684.CDS.782)

7. pyruvate:thiamin diphosphate acetaldehydetransferase, EC 2.2.1.6
   H+ + Pyruvate + TPP → 2-Hydroxyethyl-ThPP + CO2  (cytosol_0)
   Genes: kb|g.261684.CDS.1085 or (kb|g.261684.CDS.783 and kb|g.261684.CDS.782)

8. GTP:oxaloacetate carboxy-lyase (transphosphorylating), EC 4.1.1.32
   H+ + Oxaloacetate + GTP → CO2 + Phosphoenolpyruvate + GDP  (cytosol_0)
   Genes: kb|g.261684.CDS.40

9. D-Glyceraldehyde-3-phosphate:NAD+ oxidoreductase(phosphorylating), EC 1.2.1.13
   Glyceraldehyde3-phosphate + Phosphate + NAD ⇌ NADH + 1,3-Bisphospho-D-glycerate  (cytosol_0)
   Genes: kb|g.261684.CDS.348

10. ATP:3-phospho-D-glycerate 1-phosphotransferase, EC 2.7.2.3
   H+ + ATP + 3-Phosphoglycerate ⇌ ADP + 1,3-Bisphospho-D-glycerate  (cytosol_0)
   Genes: kb|g.261684.CDS.347

11. 2-Phospho-D-glycerate 2,3-phosphomutase, EC 5.4.2.4
   2-Phospho-D-glycerate ⇌ 3-Phosphoglycerate  (cytosol_0)
   Genes: kb|g.261684.CDS.445

12. alpha-D-Glucose 6-phosphate ketol-isomerase, EC 5.1.3.15
   D-glucose-6-phosphate ⇌ beta-D-Glucose 6-phosphate  (cytosol_0)
   Genes: kb|g.261684.CDS.343

13. beta-D-Glucose 6-phosphate ketol-isomerase, EC 5.3.1.9
   beta-D-Glucose 6-phosphate ⇌ D-fructose-6-phosphate  (cytosol_0)
   Genes: kb|g.261684.CDS.343

14. D-Glyceraldehyde-3-phosphate ketol-isomerase, EC 5.3.1.1
   Glyceraldehyde3-phosphate ⇌ Glycerone-phosphate  (cytosol_0)
   Genes: kb|g.261684.CDS.346

Subsystem: Glycolysis / Gluconeogenesis